EMBL GEMs Olsenella uli DSM 7084: Fatty acid synthesis
Organism: Olsenella uli DSM 7084
5 reactions.
The model file names no subsystems; reactions are grouped by the subsystem or pathway that their identifiers have in BiGG, VMH, KEGG or MetaCyc, so a group may be only a fragment of its pathway.

1. Fatty acid biosynthesis (n-C14:0) (FASC140ACP)
   Dodecanoyl-ACP (n-C12:0ACP) + 3 H+ + Malonyl-[acyl-carrier protein] + 2 NADPH -> Acyl carrier protein + CO2 + H2O + Myristoyl-ACP (n-C14:0ACP) + 2 NADP+  (cytosol)

2. Fatty acid biosynthesis (n-C16:1) (FASC161ACP)
   2 H+ + Malonyl-[acyl-carrier protein] + Myristoyl-ACP (n-C14:0ACP) + NADPH -> Acyl carrier protein + CO2 + H2O + Cis-hexadec-9-enoyl-[acyl-carrier protein] (n-C16:1) + NADP+  (cytosol)

3. Fatty acid biosynthesis (n-C14:1) (FASC141ACP)
   Dodecanoyl-ACP (n-C12:0ACP) + 2 H+ + Malonyl-[acyl-carrier protein] + NADPH -> Acyl carrier protein + CO2 + H2O + NADP+ + Cis-tetradec-7-enoyl-[acyl-carrier protein] (n-C14:1)  (cytosol)

4. Fatty acid biosynthesis (n-C18:0) (FASC180ACP)
   3 H+ + Malonyl-[acyl-carrier protein] + 2 NADPH + Palmitoyl-ACP (n-C16:0ACP) -> Acyl carrier protein + CO2 + H2O + 2 NADP+ + Octadecanoyl-ACP (n-C18:0ACP)  (cytosol)

5. Fatty acid biosynthesis (n-C18:1) (FASC181ACP)
   2 H+ + Malonyl-[acyl-carrier protein] + NADPH + Palmitoyl-ACP (n-C16:0ACP) -> Acyl carrier protein + CO2 + H2O + NADP+ + Cis-octadec-11-enoyl-[acyl-carrier protein] (n-C18:1)  (cytosol)